Microbacterium_sp__Leaf347_SEED_model (roschlec/phdproject): Glyoxylate and dicarboxylate metabolism
Organism: Microbacterium sp. Leaf347
13 reactions and 18 genes.
The model file names no subsystems; reactions are grouped by the subsystem or pathway that their identifiers have in BiGG, VMH, KEGG or MetaCyc, so a group may be only a fragment of its pathway.

1. Glycerate NAD plus oxidoreductase (rxn01280_c0), EC 1.1.1.60
   NAD + Glycerate ⇌ NADH + H+ + Tartronate semialdehyde  (cytosol_0)
   Genes: fig|1736347.4.peg.1375 or fig|1736347.4.peg.1375

2. hydroxypyruvate aldose ketose isomerase (rxn01015_c0), EC 5.3.1.22
   Hydroxypyruvate ⇌ Tartronate semialdehyde  (cytosol_0)
   Genes: fig|1736347.4.peg.1673

3. Glycerate NADP plus oxidoreductase (rxn01281_c0), EC 1.1.1.60
   NADP + Glycerate ⇌ NADPH + H+ + Tartronate semialdehyde  (cytosol_0)
   Genes: fig|1736347.4.peg.1375 or fig|1736347.4.peg.1375

4. isocitrate glyoxylate lyase succinate forming (rxn00336_c0), EC 4.1.3.1
   Isocitrate ⇌ Succinate + Glyoxalate  (cytosol_0)
   Genes: fig|1736347.4.peg.1730

5. 4 hydroxy 2 oxoglutarate glyoxylate lyase pyruvate forming (rxn00328_c0), EC 4.1.3.16, 4.1.3.42
   4-Hydroxy-2-oxoglutarate ⇌ Pyruvate + Glyoxalate  (cytosol_0)
   Genes: (fig|1736347.4.peg.1684 and fig|1736347.4.peg.1684) or fig|1736347.4.peg.1684

6. 2 oxoglutarate glyoxylate succinaldehydetransferase decarboxylating (rxn00332_c0), EC 2.2.1.5
   CO2 + 2-Hydroxy-3-oxoadipate ⇌ 2-Oxoglutarate + Glyoxalate + H+  (cytosol_0)
   Genes: fig|1736347.4.peg.1617

7. rxn03440 (rxn03440_c0), EC 4.2.1.148
   L-erythro-3-Methylmalyl-CoA ⇌ H2O + Mesaconyl-CoA  (cytosol_0)
   Genes: fig|1736347.4.peg.350 or fig|1736347.4.peg.2358 or fig|1736347.4.peg.1694 or fig|1736347.4.peg.2215 or fig|1736347.4.peg.161 or fig|1736347.4.peg.2239

8. hydrogen-peroxide:hydrogen-peroxide oxidoreductase (rxn00006_c0), EC 1.11.1.21, 1.11.1.6
   2 H2O2 → 2 H2O + O2  (cytosol_0)
   Genes: fig|1736347.4.peg.885 or fig|1736347.4.peg.885

9. 10-Formyltetrahydrofolate amidohydrolase (rxn00691_c0), EC 3.5.1.10
   H2O + 10-Formyltetrahydrofolate → Formate + H+ + Tetrahydrofolate  (cytosol_0)
   Genes: fig|1736347.4.peg.802

10. glycine synthase (rxn00908_c0), EC 1.4.4.2, 1.8.1.4, 2.1.2.10
   NAD + Glycine + Tetrahydrofolate ⇌ NADH + CO2 + NH3 + 5-10-Methylenetetrahydrofolate  (cytosol_0)
   Genes: fig|1736347.4.peg.549

11. 2-Phosphoglycolate phosphohydrolase (rxn00980_c0), EC 3.1.3.18
   H2O + 2-Phosphoglycolate → Phosphate + Glycolate  (cytosol_0)
   Genes: fig|1736347.4.peg.2060

12. Glycolate oxygen 2 oxidoreductase (rxn00333_c0), EC 1.1.3.15
   O2 + Glycolate → H2O2 + Glyoxalate  (cytosol_0)
   Genes: unknown gene and (fig|1736347.4.peg.370 or fig|1736347.4.peg.2471)

13. hydroxypyruvate carboxy lyase glycolaldehyde forming (rxn01014_c0), EC 4.1.1.40
   H+ + Hydroxypyruvate ⇌ CO2 + Glycolaldehyde  (cytosol_0)
   Genes: fig|1736347.4.peg.795